Drug metabolism - cytochrome P450 in Lactiplantibacillus plantarum
Subsystem of Lactobacillus plantarum strain LZ95 (Tjmoutinho/Lactobacillus), a genome-scale metabolic model of Lactiplantibacillus plantarum. It holds 3 reactions and 5 genes.
The model file names no subsystems; reactions are grouped by the subsystem or pathway that their identifiers have in BiGG, VMH, KEGG or MetaCyc, so a group may be only a fragment of its pathway.

1. 4-hydroxy-5-phenyltetrahydro-1,3-oxazin-2-one:NAD+ oxidoreductase (rxn11838_c), EC 1.1.1.1
   NAD + 4-Hydroxy-5-phenyltetrahydro-1,3-oxazin-2-one <=> NADH + H+ + 5-Phenyl-1,3-oxazinane-2,4-dione  (cytosol)
   Genes: 1590_._175_._peg_._1951 or 1590_._175_._peg_._288 or 1590_._175_._peg_._3169 or 1590_._175_._peg_._700 or 1590_._175_._peg_._859

2. alcophosphamide:NAD+ oxidoreductase (rxn11809_c), EC 1.1.1.1
   NADH + H+ + Aldophosphamide <=> NAD + Alcophosphamide  (cytosol)
   Genes: 1590_._175_._peg_._1951 or 1590_._175_._peg_._288 or 1590_._175_._peg_._3169 or 1590_._175_._peg_._700 or 1590_._175_._peg_._859

3. 2-phenyl-1,3-propanediol monocarbamate:NAD+ oxidoreductase (rxn11834_c), EC 1.1.1.1
   NAD + 2-Phenyl-1,3-propanediol monocarbamate <=> NADH + H+ + 3-Carbamoyl-2-phenylpropionaldehyde  (cytosol)
   Genes: 1590_._175_._peg_._1951 or 1590_._175_._peg_._288 or 1590_._175_._peg_._3169 or 1590_._175_._peg_._700 or 1590_._175_._peg_._859

Genes: 1590_._175_._peg_._1951, 1590_._175_._peg_._288, 1590_._175_._peg_._3169, 1590_._175_._peg_._700, 1590_._175_._peg_._859